Cardiolipin Biosynthesis CL(18:1(9Z)/20:2(11Z,14Z)/20:3(11Z,14Z,17Z)/22:5(4Z,7Z,10Z,13Z,16Z)) (SMP0653873)

Organism: Rattus norvegicus
Category: Metabolite Pathway / Metabolic

Summary:
Cardiolipin (CL) is an important component of the inner mitochondrial membrane where it constitutes about 20% of the total lipid composition. It is essential for the optimal function of numerous enzymes that are involved in mitochondrial energy metabolism (Wikipedia). Cardiolipin biosynthesis occurs mainly in the mitochondria, but there also exists an alternative synthesis route for CDP-diacylglycerol that takes place in the endoplasmic reticulum. This second route may supplement this pathway. All membrane-localized enzymes are coloured dark green in the image. First, dihydroxyacetone phosphate (or glycerone phosphate) from glycolysis is used by the cytosolic enzyme glycerol-3-phosphate dehydrogenase [NAD(+)] to synthesize sn-glycerol 3-phosphate. Second, the mitochondrial outer membrane enzyme glycerol-3-phosphate acyltransferase esterifies an acyl-group to the sn-1 position of sn-glycerol 3-phosphate to form 1-acyl-sn-glycerol 3-phosphate (lysophosphatidic acid or LPA). Third, the enzyme 1-acyl-sn-glycerol-3-phosphate acyltransferase converts LPA into phosphatidic acid (PA or 1,2-diacyl-sn-glycerol 3-phosphate) by esterifying an acyl-group to the sn-2 position of the glycerol backbone. PA is then transferred to the inner mitochondrial membrane to continue cardiolipin synthesis. Fourth, magnesium-dependent phosphatidate cytidylyltransferase catalyzes the conversion of PA into CDP-diacylglycerol. Fifth, CDP-diacylglycerol--glycerol-3-phosphate 3-phosphatidyltransferase synthesizes phosphatidylglycerophosphate (PGP). Sixth, phosphatidylglycerophosphatase and protein-tyrosine phosphatase dephosphorylates PGP to form phosphatidylglycerol (PG). Last, cardiolipin synthase catalyzes the synthesis of cardiolipin by transferring a phosphatidyl group from a second CDP-diacylglycerol to PG. It requires a divalent metal cation cofactor.

References:
PMID 15057822, PMID 22673903, PMID 15489334, PMID 15632090